One subsystem of Arnold2014_WT_Cntl_Loopless_100220 (HAHerrmann/FluxSamplingCol0Fum2), a genome-scale metabolic model of Arabidopsis thaliana: 124 reactions.

reaction | equation | compartment | EC | gene rule | PMID
SO4 diffusion | Sulfate [cytosol] <=> Sulfate [chloroplast] | several | - | - | -
NO2 transporter | Nitrite [cytosol] => Nitrite [chloroplast] | several | - | - | -
Nucleotide transporter | ADP [chloroplast] + Orthophosphate [chloroplast] + ATP [cytosol] => ATP [chloroplast] + Orthophosphate [cytosol] + ADP [cytosol] | several | - | - | -
ADP/ATP carrier | ATP [mitochondrion] + Orthophosphate [cytosol] + ADP [cytosol] => ADP [mitochondrion] + ATP [cytosol] + Orthophosphate [mitochondrion] | several | - | - | -
Brittle1 protein transporter | Adenosine 5-phosphate [chloroplast] => Adenosine 5-phosphate [cytosol] | several | - | - | - Closed in the default model.
Brittle1 protein transporter | ADP [chloroplast] => ADP [cytosol] | several | - | - | - Closed in the default model.
Brittle1 protein transporter | ATP [chloroplast] => ATP [cytosol] | several | - | - | - Closed in the default model.
NAD transporter | NAD+ [cytosol] + Adenosine 5-phosphate [chloroplast] => NAD+ [chloroplast] + Adenosine 5-phosphate [cytosol] | several | - | - | - Closed in the default model.
NAD transporter | NAD+ [cytosol] + ADP [chloroplast] <=> ADP [cytosol] + NAD+ [chloroplast] | several | - | - | -
TP/Pi translocator | Orthophosphate [cytosol] + 3-Phosphoglycerate [chloroplast] => Orthophosphate [chloroplast] + 3-Phosphoglycerate [cytosol] | several | - | - | -
TP/Pi translocator | Orthophosphate [cytosol] + Glyceraldehyde 3-phosphate [chloroplast] => Orthophosphate [chloroplast] + Glyceraldehyde 3-phosphate [cytosol] | several | - | - | -
TP/Pi translocator | Dihydroxyacetone phosphate [chloroplast] + Orthophosphate [cytosol] => Orthophosphate [chloroplast] + Dihydroxyacetone phosphate [cytosol] | several | - | - | - Closed in the default model.
PEP/Pi translocator | Phosphoenolpyruvate [cytosol] + Orthophosphate [chloroplast] => Orthophosphate [cytosol] + Phosphoenolpyruvate [chloroplast] | several | - | - | - Closed in the default model.
GCA/GCEA shuffle | Glycolate [chloroplast] => Glycolate [cytosol] | several | - | - | - Closed in the default model.
GCA diffusion | Glycolate [cytosol] => Glycolate [peroxisome] | several | - | - | - Closed in the default model.
GCA/GCEA shuffle | Glycerate [cytosol] => Glycerate [chloroplast] | several | - | - | - Closed in the default model.
G6P exporter | Orthophosphate [chloroplast] + Glucose 6-phosphate [cytosol] => Glucose 6-phosphate [chloroplast] + Orthophosphate [cytosol] | several | - | - | - Closed in the default model.
Glc transporter | Glucose [chloroplast] => Glucose [cytosol] | several | - | - | - Closed in the default model.
Mas exporter | Maltose [chloroplast] => Maltose [cytosol] | several | - | - | -
Polyol transporter 5 | Ribose [cytosol] => Ribose [chloroplast] | several | - | - | -
Dicarboxylate carrier | Succinate [cytosol] + Orthophosphate [mitochondrion] <=> Orthophosphate [cytosol] + Succinate [mitochondrion] | several | - | - | -
Di-/ri-carboxylate carrier | alpha-Ketoglutarate, 2-Oxoglutarate [cytosol] + Citrate [mitochondrion] => alpha-Ketoglutarate, 2-Oxoglutarate [mitochondrion] + Citrate [cytosol] | several | - | - | - Closed in the default model.
Di-/ri-carboxylate carrier | Malate [cytosol] + Citrate [mitochondrion] <=> Malate [mitochondrion] + Citrate [cytosol] | several | - | - | -
Di-/ri-carboxylate carrier | Malate [cytosol] + Isocitrate [mitochondrion] <=> Malate [mitochondrion] + Isocitrate [cytosol] | several | - | - | -
Di-/ri-carboxylate carrier | alpha-Ketoglutarate, 2-Oxoglutarate [cytosol] + Isocitrate [mitochondrion] <=> alpha-Ketoglutarate, 2-Oxoglutarate [mitochondrion] + Isocitrate [cytosol] | several | - | - | -
Di-/ri-carboxylate carrier | Isocitrate [mitochondrion] + Oxaloacetate [cytosol] <=> Isocitrate [cytosol] + Oxaloacetate [mitochondrion] | several | - | - | -
Di-/ri-carboxylate carrier | cis-Aconitate [mitochondrion] + Oxaloacetate [cytosol] <=> Oxaloacetate [mitochondrion] + cis-Aconitate [cytosol] | several | - | - | -
Di-/ri-carboxylate carrier | cis-Aconitate [mitochondrion] + alpha-Ketoglutarate, 2-Oxoglutarate [cytosol] => alpha-Ketoglutarate, 2-Oxoglutarate [mitochondrion] + cis-Aconitate [cytosol] | several | - | - | - Closed in the default model.
Di-/ri-carboxylate carrier | Citrate [mitochondrion] + Oxaloacetate [cytosol] => Citrate [cytosol] + Oxaloacetate [mitochondrion] | several | - | - | - Closed in the default model.
Di-/ri-carboxylate carrier | Succinate [cytosol] + Citrate [mitochondrion] => Succinate [mitochondrion] + Citrate [cytosol] | several | - | - | - Closed in the default model.
Di-/ri-carboxylate carrier | Succinate [cytosol] + Isocitrate [mitochondrion] => Succinate [mitochondrion] + Isocitrate [cytosol] | several | - | - | - Closed in the default model.
Di-/ri-carboxylate carrier | cis-Aconitate [mitochondrion] + Succinate [cytosol] => Succinate [mitochondrion] + cis-Aconitate [cytosol] | several | - | - | - Closed in the default model.
SCA/Fum carrier | Succinate [cytosol] + Fumarate [mitochondrion] => Succinate [mitochondrion] + Fumarate [cytosol] | several | - | - | -
B0,+-type amino acid transporter 1 | GABA, 4-Aminobutyrate [cytosol] => GABA, 4-Aminobutyrate [mitochondrion] | several | - | - | - Closed in the default model.
Pro uniporter | Proline [cytosol] => Proline [mitochondrion] | several | - | - | -
P5C exporter | 1-Pyrroline-5-carboxylate [chloroplast] => 1-Pyrroline-5-carboxylate [cytosol] | several | - | - | -
P5C exporter | 1-Pyrroline-5-carboxylate [mitochondrion] => 1-Pyrroline-5-carboxylate [cytosol] | several | - | - | - Closed in the default model.
Fum exporter | Fumarate [chloroplast] => Fumarate [cytosol] | several | - | - | -
H-Cys exporter | Homocysteine [chloroplast] => Homocysteine [cytosol] | several | - | - | -
orO exporter | Orotate [mitochondrion] => Orotate [cytosol] | several | - | - | - Closed in the default model.
DHO shuffle | Dihydroorotate [chloroplast] => Dihydroorotate [cytosol] | several | - | - | - Closed in the default model.
DHO shuffle | Dihydroorotate [cytosol] => Dihydroorotate [mitochondrion] | several | - | - | - Closed in the default model.
O2 diffusion | O2, oxygen [cytosol] <=> O2, oxygen [chloroplast] | several | - | - | -
O2 diffusion | O2, oxygen [cytosol] <=> O2, oxygen [mitochondrion] | several | - | - | -
O2 diffusion | O2, oxygen [cytosol] => O2, oxygen [peroxisome] | several | - | - | - Closed in the default model.
CO2 diffusion | CO2, carbon dioxide [cytosol] <=> CO2, carbon dioxide [chloroplast] | several | - | - | -
CO2 diffusion | CO2, carbon dioxide [cytosol] => CO2, carbon dioxide [mitochondrion] | several | - | - | - Closed in the default model.
H2O diffusion | H2O, water [cytosol] <=> H2O, water [chloroplast] | several | - | - | -
H2O diffusion | H2O, water [cytosol] <=> H2O, water [mitochondrion] | several | - | - | -
H2O diffusion | H2O, water [cytosol] => H2O, water [peroxisome] | several | - | - | - Closed in the default model.
Proton diffusion | H+, proton [cytosol] => H+, proton [peroxisome] | several | - | - | - Closed in the default model.
NH4 diffusion | Ammonia [cytosol] <=> Ammonia [chloroplast] | several | - | - | -
NH4 diffusion | Ammonia [cytosol] => Ammonia [mitochondrion] | several | - | - | - Closed in the default model.
H2S diffusion | Hydrogen sulfide [cytosol] <=> Hydrogen sulfide [chloroplast] | several | - | - | -
H2S diffusion | Hydrogen sulfide [cytosol] <=> Hydrogen sulfide [mitochondrion] | several | - | - | -
AC diffusion | Acetate [cytosol] <=> Acetate [chloroplast] | several | - | - | -
AC diffusion | Acetate [cytosol] <=> Acetate [mitochondrion] | several | - | - | -
Pyr diffusion | Pyruvate [cytosol] <=> Pyruvate [chloroplast] | several | - | - | -
Pyr diffusion | Pyruvate [cytosol] <=> Pyruvate [mitochondrion] | several | - | - | -
Pyr diffusion | Pyruvate [cytosol] <=> Pyruvate [peroxisome] | several | - | - | -
GCEA diffusion | Glycerate [cytosol] => Glycerate [peroxisome] | several | - | - | - Closed in the default model.
OAA diffusion | Oxaloacetate [cytosol] <=> Oxaloacetate [peroxisome] | several | - | - | -
KG diffusion | alpha-Ketoglutarate, 2-Oxoglutarate [cytosol] <=> alpha-Ketoglutarate, 2-Oxoglutarate [peroxisome] | several | - | - | -
Asn diffusion | Asparagine [cytosol] => H+, proton [peroxisome] + Asparagine [peroxisome] | several | - | - | - Closed in the default model.
Asp diffusion | Aspartate [cytosol] <=> Aspartate [peroxisome] | several | - | - | -
Cys diffusion | Cysteine [cytosol] => Cysteine [peroxisome] | several | - | - | - Closed in the default model.
Gln diffusion | Glutamine [cytosol] => H+, proton [peroxisome] + Glutamine [peroxisome] | several | - | - | - Closed in the default model.
Gly diffusion | Glycine [cytosol] => Glycine [peroxisome] | several | - | - | - Closed in the default model.
Met diffusion | Methionine [cytosol] => Methionine [peroxisome] | several | - | - | - Closed in the default model.
Pro diffusion | Proline [cytosol] => Proline [peroxisome] | several | - | - | - Closed in the default model.
Ala exporter | Alanine [chloroplast] => Alanine [cytosol] | several | - | - | -
B0,+-type amino acid transporter 1 | Alanine [cytosol] => Alanine [mitochondrion] | several | - | - | - Closed in the default model.
Ala diffusion | Alanine [cytosol] <=> Alanine [peroxisome] | several | - | - | -
Arg exporter | Arginine [chloroplast] => Arginine [cytosol] | several | - | - | - Closed in the default model.
B0,+-type amino acid transporter 1 | Arginine [cytosol] => Arginine [mitochondrion] | several | - | - | - Closed in the default model.
Basic amino acid carriers | Arginine [cytosol] + Histidine [mitochondrion] => Arginine [mitochondrion] + Histidine [cytosol] | several | - | - | - Closed in the default model.
His diffusion | Histidine [cytosol] => Histidine [peroxisome] | several | - | - | - Closed in the default model.
His importer | Histidine [cytosol] => Histidine [mitochondrion] | several | - | - | - Closed in the default model.
Basic amino acid carriers | Arginine [cytosol] + Lysine [mitochondrion] => Arginine [mitochondrion] + Lysine [cytosol] | several | - | - | - Closed in the default model.
B0,+-type amino acid transporter 1 | Lysine [cytosol] => Lysine [mitochondrion] | several | - | - | - Closed in the default model.
Lys diffusion | Lysine [cytosol] => Lysine [peroxisome] | several | - | - | - Closed in the default model.
Arg diffusion | Arginine [cytosol] => Arginine [peroxisome] | several | - | - | - Closed in the default model.
Asn importer | Asparagine [cytosol] => Asparagine [chloroplast] + H+, proton [chloroplast] | several | - | - | -
PRPP exporter | H+, proton [chloroplast] + 5-Phosphoribosyl 1-pyrophosphate [chloroplast] => 5-Phosphoribosyl 1-pyrophosphate [cytosol] | several | - | - | -
Asn importer | Asparagine [cytosol] => Asparagine [mitochondrion] | several | - | - | - Closed in the default model.
His exporter | Histidine [chloroplast] => Histidine [cytosol] | several | - | - | - Closed in the default model.
Ile exporter | Isoleucine [chloroplast] => Isoleucine [cytosol] | several | - | - | - Closed in the default model.
Ile diffusion | Isoleucine [cytosol] => Isoleucine [peroxisome] | several | - | - | - Closed in the default model.
Ile importer | Isoleucine [cytosol] => Isoleucine [mitochondrion] | several | - | - | - Closed in the default model.
Leu exporter | Leucine [chloroplast] => Leucine [cytosol] | several | - | - | - Closed in the default model.
Leu diffusion | Leucine [cytosol] => Leucine [peroxisome] | several | - | - | - Closed in the default model.
Leu importer | Leucine [cytosol] => Leucine [mitochondrion] | several | - | - | - Closed in the default model.
Lys exporter | Lysine [chloroplast] => Lysine [cytosol] | several | - | - | - Closed in the default model.
Met importer | Methionine [cytosol] => Methionine [chloroplast] | several | - | - | - Closed in the default model.
Met importer | Methionine [cytosol] => Methionine [mitochondrion] | several | - | - | - Closed in the default model.
Phe exporter | Phenylalanine [chloroplast] => Phenylalanine [cytosol] | several | - | - | - Closed in the default model.
Phe diffusion | Phenylalanine [cytosol] => Phenylalanine [peroxisome] | several | - | - | - Closed in the default model.
Phe importer | Phenylalanine [cytosol] => Phenylalanine [mitochondrion] | several | - | - | - Closed in the default model.
Pro importer | Proline [cytosol] => Proline [chloroplast] | several | - | - | - Closed in the default model.
Ser exporter | Serine [chloroplast] => Serine [cytosol] | several | - | - | - Closed in the default model.
Ser diffusion | Serine [cytosol] => Serine [peroxisome] | several | - | - | - Closed in the default model.
Ser importer | Serine [cytosol] => Serine [mitochondrion] | several | - | - | - Closed in the default model.
Gly/Ser shuffle | Serine [mitochondrion] + Glycine [cytosol] => Glycine [mitochondrion] + Serine [cytosol] | several | - | - | -
Thr exporter | Threonine [chloroplast] => Threonine [cytosol] | several | - | - | -
Thr diffusion | Threonine [cytosol] => Threonine [peroxisome] | several | - | - | - Closed in the default model.
Thr importer | Threonine [cytosol] => Threonine [mitochondrion] | several | - | - | - Closed in the default model.
Trp exporter | Tryptophan [chloroplast] => Tryptophan [cytosol] | several | - | - | - Closed in the default model.
Trp diffusion | Tryptophan [cytosol] => Tryptophan [peroxisome] | several | - | - | - Closed in the default model.
Trp importer | Tryptophan [cytosol] => Tryptophan [mitochondrion] | several | - | - | - Closed in the default model.
Tyr exporter | Tyrosine [chloroplast] => Tyrosine [cytosol] | several | - | - | - Closed in the default model.
Tyr diffusion | Tyrosine [cytosol] => Tyrosine [peroxisome] | several | - | - | - Closed in the default model.
Tyr importer | Tyrosine [cytosol] => Tyrosine [mitochondrion] | several | - | - | - Closed in the default model.
Val exporter | Valine [chloroplast] => Valine [cytosol] | several | - | - | - Closed in the default model.
Val diffusion | Valine [cytosol] => Valine [peroxisome] | several | - | - | - Closed in the default model.
Val importer | Valine [cytosol] => Valine [mitochondrion] | several | - | - | - Closed in the default model.
Dicarboxylate carrier | Malate [cytosol] + Orthophosphate [mitochondrion] => Orthophosphate [cytosol] + Malate [mitochondrion] | several | - | - | - Closed in the default model.
Dicarboxylate transporter | Malate [chloroplast] + alpha-Ketoglutarate, 2-Oxoglutarate [cytosol] => Malate [cytosol] + alpha-Ketoglutarate, 2-Oxoglutarate [chloroplast] | several | - | - | - Closed in the default model.
Dicarboxylate transporter | Malate [cytosol] + Glutamate [chloroplast] => Malate [chloroplast] + Glutamate [cytosol] | several | - | - | - Closed in the default model.
B0,+-type amino acid transporter 1 | Glutamate [cytosol] => Glutamate [mitochondrion] | several | - | - | - Closed in the default model.
Pro/Glu antiporter | Glutamate [mitochondrion] + Proline [cytosol] => Glutamate [cytosol] + Proline [mitochondrion] | several | - | - | -
Glu diffusion | Glutamate [cytosol] <=> Glutamate [peroxisome] | several | - | - | -
Glu importer | Glutamate [cytosol] => Glutamate [chloroplast] | several | - | - | -
Di-/ri-carboxylate carrier | cis-Aconitate [mitochondrion] + Malate [cytosol] => cis-Aconitate [cytosol] + Malate [mitochondrion] | several | - | - | - Closed in the default model.
Mal diffusion | Malate [cytosol] => Malate [peroxisome] | several | - | - | - Closed in the default model.

Subsystem: transport